Alternate Carbon Metabolism in an organism or community that the file does not name
Subsystem of MethanosarcinaMazei.mdl (vicru93/Community-scale-metabolic-modelling-in-AD), a genome-scale metabolic model of an organism or community that the file does not name. It holds 5 reactions and 16 genes.
The model file names no subsystems; reactions are grouped by the subsystem or pathway that their identifiers have in BiGG, VMH, KEGG or MetaCyc, so a group may be only a fragment of its pathway.

1. ATP:D-fructose 6-phosphotransferase (rxn00547_c0), EC 2.7.1.4, 2.7.1.1
   ATP + D-Fructose -> ADP + H+ + D-fructose-6-phosphate  (cytosol)
   Genes: Methanosarcina_Mazei_REF.CDS.1970_mRNA and Methanosarcina_Mazei_REF.CDS.1970

2. D-mannose-6-phosphate aldose-ketose-isomerase (rxn00559_c0), EC 5.3.1.8
   D-mannose-6-phosphate <-> D-fructose-6-phosphate  (cytosol)
   Genes: Methanosarcina_Mazei_REF.CDS.952 and Methanosarcina_Mazei_REF.CDS.1947_mRNA and Methanosarcina_Mazei_REF.CDS.952_mRNA and Methanosarcina_Mazei_REF.CDS.1947 and Methanosarcina_Mazei_REF.CDS.1162 and Methanosarcina_Mazei_REF.CDS.810 and Methanosarcina_Mazei_REF.CDS.990_mRNA and Methanosarcina_Mazei_REF.CDS.1162_mRNA and Methanosarcina_Mazei_REF.CDS.2250 and Methanosarcina_Mazei_REF.CDS.990

3. Glycerone phosphate phosphohydrolase (alkaline optimum) (rxn00743_c0), EC 3.1.3.2, 3.1.3.1
   H2O + Glycerone-phosphate -> Phosphate + Glycerone  (cytosol)
   Genes: Methanosarcina_Mazei_REF.CDS.915 and Methanosarcina_Mazei_REF.CDS.915_mRNA

4. Maltodextrin phosphorylase (maltohexaose) (rxn08942_c0)
   Phosphate + Maltohexaose <-> Glucose-1-phosphate + Maltopentaose  (cytosol)
   Genes: Methanosarcina_Mazei_REF.CDS.1993 and Methanosarcina_Mazei_REF.CDS.1993_mRNA

5. Maltodextrin phosphorylase (maltopentaose) (rxn08941_c0)
   Phosphate + Maltopentaose <-> Glucose-1-phosphate + Maltotetraose  (cytosol)
   Genes: Methanosarcina_Mazei_REF.CDS.1993 and Methanosarcina_Mazei_REF.CDS.1993_mRNA